A KEGG organism pathway
Organism: Serratia sp. FS14 (Prokaryotes > Bacteria > Enterobacteria > Serratia)
Genes are placed on KEGG's reference pathway by orthology. The organism may not use every step.

Interactions and regulation (reference wiring, genes placed by orthology):
- Orthophosphate is linked to phoR (relation type not given).
- phoR activates L085_23565 [phoB] by phosphorylation.
- L085_23565 [phoB] induces expression of L085_06990 [ALP]/L085_20930 [ALP].
- Nitrate/Nitrite is linked to L085_14285 [narX] and L085_10660 [narQ] (relation type not given).
- L085_14285 [narX] activates L085_14280 [narL] by phosphorylation.
- L085_14280 [narL] represses expression of L085_02285 [frdA], L085_02290 [frdB], L085_02295 [frdC] and L085_02300 [frdD].
- L085_14280 [narL] induces expression of narH, L085_14370 [narJ] and narI.
- L085_10660 [narQ] activates L085_10655 [narP] and L085_14280 [narL] by phosphorylation.
- Magnesium cation is linked to L085_18555 [phoQ] (relation type not given).
- L085_18555 [phoQ] activates L085_18550 [phoP] by phosphorylation.
- L085_18550 [phoP] induces expression of L085_13525 [pagO] and L085_04630 [phoN].
- Polymyxin B is linked to L085_18555 [phoQ] (relation type not given).
- Potassium cation is linked to envZ (relation type not given).
- envZ activates ompR by phosphorylation.
- ompR induces expression of L085_11835 [ompC] and L085_19915 [ompF].
- D-Glucose 6-phosphate is linked to L085_21905 [uhpC] (relation type not given).
- L085_21905 [uhpC] activates L085_05085 [uhpB].
- L085_05085 [uhpB] activates L085_05080 [uhpA] by phosphorylation.
- L-Fucose is linked to L085_21900 [fusK] (relation type not given).
- L085_21900 [fusK] activates L085_21895 [fusR] by phosphorylation.
- L085_15815 [rstB] activates L085_15820 [rstA] by phosphorylation.
- cpxA activates L085_03985 [cpxR] by phosphorylation.
- L085_03985 [cpxR] induces expression of L085_00380 [degP] and L085_06775 [mzrA].
- L085_06775 [mzrA] activates envZ.
- D-Glucose is linked to the complex of L085_11805 [rcsC] + rcsF (relation type not given).
- The complex of L085_11805 [rcsC] + rcsF activates L085_11820 [rcsD] by phosphorylation.
- L085_11820 [rcsD] activates the complex of rcsA/L085_10625 [rcsA] + L085_07495 [rcsB]/L085_08825 [rcsB]/L085_19710 [rcsB] by phosphorylation.
- L085_00120 [csrA] induces expression of L085_00375 [barA].
- L085_00375 [barA] activates L085_19480 [uvrY] by phosphorylation.
- Fe3+ is linked to L085_01990 [basS] (relation type not given).
- L085_01990 [basS] activates L085_01985 [basR] by phosphorylation.
- L085_01985 [basR] induces expression of L085_17850 [arnB].
- Copper is linked to L085_21030 [cusS] (relation type not given).
- L085_21030 [cusS] activates L085_21035 [cusR] by phosphorylation.
- L085_10270 [baeR] induces expression of L085_10285 [mdtD] and L085_10645 [acrD].
- L085_10270 [baeR] represses expression of L085_10300 [mdtA], L085_10295 [mdtB] and L085_10290 [mdtC].
- L085_22190 [fimZ] induces expression of L085_17330 [ampC].
- L-Noradrenaline/L-Adrenaline activates L085_08015 [qseC].
- L085_08015 [qseC] activates L085_08010 [qseB] by phosphorylation.
- L085_08010 [qseB] induces expression of L085_14140 [fliC], fliA, L085_13890 [motA], L085_13880 [flhD] and L085_13885 [flhC].
- Potassium cation activates L085_22395 [kdpD].
- L085_22395 [kdpD] activates L085_22400 [kdpE] by phosphorylation.
- L085_22400 [kdpE] induces expression of L085_22380 [kdpA], L085_22385 [kdpB] and L085_22390 [kdpC].
- Ubiquinone/Menaquinone/2-Demethylmenaquinone inhibits L085_06695 [arcB].
- L085_06695 [arcB] activates L085_00895 [arcA] by phosphorylation.
- L085_11410 [tctE] activates L085_11405 [tctD] by phosphorylation.
- L085_11405 [tctD] induces expression of L085_11385 [tctA], L085_11390 [tctB] and L085_11395 [tctC].
- L085_09135 [glnD] activates L085_09865 [glnB].
- L085_09865 [glnB] activates glnL.
- glnL activates glnG by phosphorylation.
- glnG induces expression of glnA.
- Nitrogen is linked to glnL (relation type not given).
- L-Noradrenaline/L-Adrenaline is linked to L085_08015 [qseC] (relation type not given).
- L085_08015 [qseC] indirectly activates L085_09845 [glrK].
- L085_09845 [glrK] activates the complex of L085_09855 [glrR] + L085_06565 [rpoN] by phosphorylation.
- The complex of L085_13900 [cheA] + L085_02060 [tsr] group (L085_02060 [tsr], L085_13910 [tsr], L085_16875 [tsr], L085_04785 [tar], L085_02340 [tap], L085_13915 [tap], L085_21170 [mcp]) + L085_13905 [cheW] activates L085_13930 [cheY] and L085_13925 [cheB] by phosphorylation.
- L085_13925 [cheB] inhibits L085_02060 [tsr] group by demethylation.
- L085_13920 [cheR] activates L085_02060 [tsr] group by methylation.
- Citrate is linked to L085_09420 [dpiB] (relation type not given).
- L085_09420 [dpiB] activates L085_09415 [dpiA]/L085_12480 [dpiA] by phosphorylation.
- L085_09415 [dpiA]/L085_12480 [dpiA] induces expression of L085_12485 [citC], L085_12490 [citD], L085_12495 [citE], L085_12500 [citF], L085_12505 [citX], L085_12510 [citG] and L085_12515 [citT].
- L085_18930 [dcuR] induces expression of L085_19465 [dcuB].
- Tetrathionate is linked to L085_11880 [ttrS] (relation type not given).
- L085_11880 [ttrS] activates L085_11875 [ttrR] by phosphorylation.
- L085_11875 [ttrR] induces expression of L085_11895 [ttrA], L085_11885 [ttrB] and L085_11890 [ttrC].
- Pyruvate activates L085_02965 [btsS].
- L085_02965 [btsS] activates L085_02960 [btsR] by phosphorylation.
- L085_02960 [btsR] induces expression of L085_01490 [btsT].
- Pyruvate activates L085_11065 [pyrS].
- L085_11065 [pyrS] activates L085_11060 [pyrR] by phosphorylation.
- L085_11060 [pyrR] induces expression of L085_11050 [oxlT].
- L085_13970 [flgM] inhibits fliA.

Genes:
- phoR (L085_23560): phosphate regulon sensor protein [K07636; EC 2.7.13.3]
- L085_23565: DNA-binding response regulator in two-component regulatory system with PhoR [K07657]
- L085_06990: alkaline phosphatase [K01077; EC 3.1.3.1]
- L085_20930: alkaline phosphatase [K01077; EC 3.1.3.1]
- L085_04480: phosphate ABC transporter periplasmic substrate-binding protein PstS [K02040]
- L085_23555: phosphate binding protein [K02040]
- L085_18555: sensor protein PhoQ [K07637; EC 2.7.13.3]
- L085_18550: DNA-binding transcriptional regulator PhoP [K07660]
- L085_13525: hypothetical protein [K07790]
- L085_04630: hypothetical protein [K09474; EC 3.1.3.2]
- envZ (L085_03135): osmolarity sensor protein [K07638; EC 2.7.13.3]
- ompR (L085_03140): osmolarity response regulator [K07659]
- L085_11835: outer membrane porin protein C [K09475]
- L085_19915: outer membrane pore protein N, non-specific [K09476]
- cpxA (L085_03990): two-component sensor protein [K07640; EC 2.7.13.3]
- L085_03985: DNA-binding transcriptional regulator CpxR [K07662]
- L085_06775: EnvZ/OmpR regulon moderator [K25864]
- L085_15815: sensor protein RstB [K07639; EC 2.7.13.3]
- L085_15820: DNA-binding transcriptional regulator RstA [K07661]
- L085_00380: serine endoprotease [K04771; EC 3.4.21.107]
- L085_10270: DNA-binding transcriptional regulator BaeR [K07664]
- L085_10300: multidrug efflux system subunit MdtA [K07799]
- L085_10295: multidrug efflux system subunit MdtB [K07788]
- L085_10290: multidrug efflux system subunit MdtC [K07789]
- L085_10285: transporter [K18326]
- L085_10645: aminoglycoside/multidrug efflux system [K18324]
- L085_01990: sensor protein BasS/PmrB [K07643; EC 2.7.13.3]
- L085_01985: DNA-binding transcriptional regulator BasR [K07771]
- L085_17850: UDP-4-amino-4-deoxy-L-arabinose--oxoglutarate aminotransferase [K07806; EC 2.6.1.87]
- L085_21030: heavy metal sensor signal transduction histidine kinase [K07644; EC 2.7.13.3]
- L085_21035: two component heavy metal response transcriptional regulator [K07665]
- L085_08015: sensor protein QseC [K07645; EC 2.7.13.3]
- L085_08010: quorum sensing DNA-binding response regulator in two-component regulatory system with QseC [K07666]
- L085_13880: transcriptional activator FlhD [K02403]
- L085_13885: transcriptional activator FlhC [K02402]
- L085_14140: flagellin/flagellar hook associated protein [K02406]
- fliA (L085_14145): flagellar biosynthesis sigma factor [K02405]
- L085_13890: flagellar motor protein MotA [K02556]
- L085_22395: sensor protein KdpD [K07646; EC 2.7.13.3]
- L085_22400: DNA-binding transcriptional activator KdpE [K07667]
- L085_22380: potassium-transporting ATPase subunit A [K01546]
- L085_22385: potassium-transporting ATPase subunit B [K01547; EC 7.2.2.6]
- L085_22390: potassium-transporting ATPase subunit C [K01548]
- L085_12015: trimethylamine N-oxide (TMAO) reductase I, cytochrome c-type subunit [K03532]
- L085_06695: aerobic respiration control sensor protein ArcB [K07648; EC 2.7.13.3]
- L085_00895: two-component response regulator [K07773]
- L085_11410: integral membrane sensor signal transduction histidine kinase [K07649; EC 2.7.13.3]
- L085_11405: transcriptional regulatory protein TctD [K07774]
- L085_11385: tricarboxylate transport protein TctA [K07793]
- L085_11390: tricarboxylate transport protein TctB [K07794]
- L085_11395: hypothetical protein [K07795]
- dnaA (L085_04595): chromosomal replication initiation protein [K02313]
- L085_02505: outer membrane receptor FepA [K19611]
- L085_09420: sensory histidine kinase in two-component regulatory system with citB [K07700; EC 2.7.13.3]
- L085_09415: transcriptional regulatory protein [K07702]
- L085_12480: DNA-binding response regulator in two-component regulatory system with citA [K07702]
- L085_12485: [citrate [pro-3S]-lyase] ligase [K01910; EC 6.2.1.22]
- L085_12490: citrate lyase subunit gamma [K01646]
- L085_12495: citrate lyase subunit beta [K01644; EC 4.1.3.34]
- L085_12500: citrate lyase subunit alpha [K01643; EC 2.8.3.10]
- L085_12505: apo-citrate lyase phosphoribosyl-dephospho-CoA transferase [K05964; EC 2.7.7.61]
- L085_12510: 2-(5''-triphosphoribosyl)-3'-dephosphocoenzyme-A synthase [K05966; EC 2.4.2.52]
- L085_12515: citrate:succinate antiporter [K09477]
- L085_18930: DNA-binding transcriptional activator DcuR [K07703]
- L085_19465: anaerobic C4-dicarboxylate transporter [K07792]
- L085_20745: malate dehydrogenase [K00027; EC 1.1.1.38]
- L085_18200: citrate carrier protein [K11616]
- L085_02965: putative sensory kinase in two-component system with YehT, inner membrane protein [K27882; EC 2.7.13.3]
- L085_02960: two-component response-regulatory protein YehT [K27883]
- L085_01490: carbon starvation protein CstA [K23676]
- L085_11065: putative sensory kinase in two-component system with YpdB [K27884; EC 2.7.13.3]
- L085_11060: putative response regulator in two-component system with YpdA [K27885]
- L085_11050: Inner membrane protein, putative oxalate-formate antiporter [K08177]
- L085_14285: nitrate/nitrite sensor protein NarX [K07673; EC 2.7.13.3]
- L085_14280: transcriptional regulator NarL [K07684]
- L085_10660: nitrate/nitrite sensor protein NarQ [K07674; EC 2.7.13.3]
- L085_10655: DNA-binding response regulator in two-component regulatory system with NarQ [K07685]
- narH (L085_14365): nitrate reductase A subunit beta [K00371; EC 1.7.5.1, 1.7.99.-]
- narI (L085_14375): nitrate reductase A subunit gamma [K00374; EC 1.7.5.1, 1.7.99.-]
- L085_14370: molybdenum-cofactor-assembly chaperone subunit (delta subunit) of nitrate reductase 1 [K00373]
- L085_02285: fumarate reductase flavoprotein subunit [K00244; EC 1.3.5.1]
- L085_02290: fumarate reductase iron-sulfur subunit [K00245; EC 1.3.5.1]
- L085_02295: fumarate reductase subunit C [K00246]
- L085_02300: fumarate reductase subunit D [K00247]
- L085_21905: hypothetical protein [K07783]
- L085_05085: sensory histidine kinase UhpB [K07675; EC 2.7.13.3]
- L085_05080: DNA-binding response regulator in two-component regulatory system wtih UhpB [K07686]
- L085_21900: hypothetical protein [K20263; EC 2.7.13.3]
- L085_21895: hypothetical protein [K20264]
- rcsF (L085_09305): outer membrane lipoprotein [K06080]
- L085_11805: hybrid sensory kinase in two-component regulatory system with RcsB and YojN [K07677; EC 2.7.13.3]
- L085_11820: phosphotransfer intermediate protein in two-component regulatory system with RcsBC [K07676; EC 2.7.13.3]
- L085_10625: hypothetical protein [K07781]
- rcsA (L085_13245): colanic acid capsular biosynthesis activation protein A [K07781]
- L085_07495: Capsular synthesis regulator component B [K07687]
- L085_08825: LuxR family transcriptional regulator [K07687]
- L085_19710: hypothetical protein [K07687]
- L085_00375: hybrid sensory histidine kinase BarA [K07678; EC 2.7.13.3]
- L085_19480: response regulator [K07689]
- L085_00120: pleiotropic regulatory protein for carbon source metabolism [K03563]
- L085_07490: Sensor histidine kinase/response regulator EvgS [K07679; EC 2.7.13.3]
- L085_22195: hybrid sensory histidine kinase in two-component regulatory system with EvgA [K07679; EC 2.7.13.3]
- L085_22190: two component LuxR family transcriptional regulator [K07688]
- L085_17330: beta-lactamase/D-alanine carboxypeptidase [K01467; EC 3.5.2.6]
- L085_18130: spore coat U domain protein [K27078]
- L085_18135: spore coat U domain protein [K27078]
- L085_18140: spore coat U domain-containing protein [K27078]
- L085_18155: spore coat U domain-containing protein [K27078]
- L085_08800: Pili assembly chaperone [K07346]
- L085_12985: chaperone protein FimC [K07346]
- L085_18145: putative chaperone protein [K07346]
- L085_20955: putative periplasmic pilin chaperone [K07346]
- L085_08805: fimbrial biogenesis outer membrane usher protein [K07347]
- L085_12990: fimbrial biogenesis outer membrane usher protein [K07347]
- L085_18150: fimbrial biogenesis outer membrane usher protein [K07347]
- L085_18780: fimbrial biogenesis outer membrane usher protein [K07347]
- L085_19695: putative outer membrane protein [K07347]
- L085_20950: fimbrial biogenesis outer membrane usher protein [K07347]
- L085_09135: PII uridylyl-transferase [K00990; EC 2.7.7.59]
- L085_09865: nitrogen regulatory protein P-II 1 [K04751]
- glnL (L085_04275): nitrogen regulation protein NR(II) [K07708; EC 2.7.13.3]
- glnG (L085_04280): nitrogen regulation protein NR(I) [K07712]
- glnA (L085_04270): glutamine synthetase [K01915; EC 6.3.1.2]
- L085_01405: putative acyltransferase [K00626; EC 2.3.1.9]
- L085_05185: C4-dicarboxylate transporter DctA [K11103]
- L085_06565: RNA polymerase factor sigma-54 [K03092]
- L085_09845: sensory histidine kinase GlrK [K07711; EC 2.7.13.3]
- L085_09855: response regulator GlrR [K07715]
- L085_13920: chemotaxis methyltransferase CheR [K00575; EC 2.1.1.80]
- L085_21170: methyl-accepting chemotaxis transducer/sensory box protein [K03406]
- L085_02060: methyl-accepting chemotaxis sensory transducer [K05874]
- L085_13910: methyl-accepting chemotaxis protein I, serine sensor receptor [K05874]
- L085_16875: methyl-accepting chemotaxis sensory transducer [K05874]
- L085_04785: methyl-accepting chemotaxis sensory transducer [K05875]
- L085_02340: methyl-accepting chemotaxis protein [K05877]
- L085_13915: methyl-accepting protein IV [K05877]
- L085_13905: purine-binding chemotaxis protein [K03408]
- L085_13900: chemotaxis protein CheA [K03407; EC 2.7.13.3]
- L085_13930: chemotaxis regulator, receiver protein [K03413]
- L085_13925: chemotaxis-specific protein-glutamate methyltransferase [K03412; EC 3.1.1.61, 3.5.1.44]
- L085_11880: tetrathionate reductase complex: sensory transduction histidine kinase [K13040; EC 2.7.13.3]
- L085_11875: response regulator [K13041]
- L085_11895: tetrathionate reductase subunit A [K08357]
- L085_11885: tetrathionate reductase subunit B [K08358]
- L085_11890: tetrathionate reductase subunit C [K08359]
- L085_22550: glutamate, aspartate ABC transporter ATP-binding subunit [K10004; EC 7.4.2.1]
- L085_22545: glutamate/aspartate transport system permease GltK [K10002]
- L085_22540: glutamate/aspartate ABC transporter permease GltJ [K10003]
- L085_22535: glutamate and aspartate transporter subunit [K10001]
- L085_02925: DNA-binding transcriptional dual regulator Crp [K10914]
- L085_03655: enoyl-CoA hydratase [K13816]
- L085_07800: glutaminase [K01425; EC 3.5.1.2]
- L085_14440: cytochrome bd ubiquinol oxidase subunit I [K00425; EC 7.1.1.7]
- L085_22265: cytochrome d terminal oxidase subunit 1 [K00425; EC 7.1.1.7]
- L085_14435: cytochrome d ubiquinol oxidase subunit II [K00426; EC 7.1.1.7]
- L085_22260: cytochrome D ubiquinol oxidase subunit II [K00426; EC 7.1.1.7]
- L085_22255: hypothetical protein [K00424; EC 7.1.1.7]
- tolC (L085_07035): outer membrane channel protein [K12340]
- L085_14310: polysaccharide export protein Wza [K01991]
- L085_20665: polysaccharide export protein Wza [K01991]
- L085_20660: Low molecular weight protein-tyrosine-phosphatase wzb [K25307; EC 3.1.3.48]
- L085_14315: non-specific protein-tyrosine kinase [K16692; EC 2.7.10.3]
- L085_20655: tyrosine kinase [K16692; EC 2.7.10.3]
- L085_05235: UDP-N-acetylglucosamine 2-epimerase [K01791; EC 5.1.3.14]
- wecC (L085_05240): UDP-N-acetyl-D-mannosamine dehydrogenase [K02472; EC 1.1.1.336]
- L085_17165: RNA polymerase, sigma 19 factor [K23514]
- L085_17170: fec operon regulator FecR [K07165]
- L085_23655: hypothetical protein [K07165]
- L085_13970: anti-sigma28 factor FlgM [K02398]

The pathway described above: Two-component system - Serratia sp. FS14
KEGG pathway serf02020
Class: Environmental Information Processing > Signal transduction

Two-component signal transduction systems enable bacteria to sense, respond, and adapt to changes in their environment or in their intracellular state. Each two-component system consists of a sensor protein-histidine kinase (HK) and a response regulator (RR). In the prototypical two-component pathway, the sensor HK phosphorylates its own conserved His residue in response to a signal(s) in the environment. Subsequently, the phosphoryl group of HK is transferred onto a specific Asp residue on the RR. The activated RR can then effect changes in cellular physiology, often by regulating gene expression. Two-component pathways thus often enable cells to sense and respond to stimuli by inducing changes in transcription.
